GCA_013009555.1 (dienerlab/2026_strain_course): 1,3-dimethylbenzene degradation to 3-methylbenzoate
Organism: an organism or community that the file does not name
9 reactions and 2 genes.

- H2O + NAD + p-Hydroxybenzaldehyde <=> 2 H+ + NADH + 4-Hydroxybenzoate in the cytosol. 4-hydroxybenzaldehyde:NAD+ oxidoreductase (EC 1.2.1.28), encoded by CP046176_1_517.
- H2O + NAD + Benzaldehyde <=> 2 H+ + NADH + Benzoate in the cytosol. Benzaldehyde:NAD+ oxidoreductase (EC 1.2.1.29), encoded by CP046176_1_517.
- NAD + 2-phenylethanol <=> H+ + NADH + alpha-Tolualdehyde in the cytosol. Phenylethylalcohol:NAD+ oxidoreductase (EC 1.1.1.1), encoded by CP046176_1_42.
- NAD + Tyrosol <=> H+ + NADH + 4-Hydroxyphenylacetaldehyde in the cytosol. 4-Hydroxyphenylethanol:NAD+ oxidoreductase (EC 1.1.1.1), encoded by CP046176_1_42.
- H2O + NADP + p-Tolualdehyde <=> 2 H+ + NADPH + Toluate in the cytosol. p-Methylbenzaldehyde:NADP+ oxidoreductase (EC 1.2.1.28), no gene assigned.
- H2O + NADP + o-Tolualdehyde <=> 2 H+ + NADPH + o-Toluate in the cytosol. rxn03934 (EC 1.2.1.28), no gene assigned.
- H2O + NADP + m-Tolualdehyde <=> 2 H+ + NADPH + m-toluate in the cytosol. rxn03935 (EC 1.2.1.28), no gene assigned.
- H2O + NAD + m-Tolualdehyde <=> 2 H+ + NADH + m-toluate in the cytosol. Benzaldehyde dehydrogenase (EC 1.2.1.28), no gene assigned.
- H2O + NAD + 3-Hydroxybenzaldehyde <=> 2 H+ + NADH + 3-Hydroxybenzoate in the cytosol. 3-hydroxybenzaldehyde:NAD+ oxidoreductase (EC 1.2.1.28), encoded by CP046176_1_517.

Genes: CP046176_1_517, CP046176_1_42